Path2Models BMID000000142153: Purine metabolism
Organism: Felis catus
100 reactions and 170 genes.
The model assigns no subsystems; reactions are grouped by the KEGG pathway of their KEGG reaction, so a group may be only a fragment of its pathway. Arrows are two-way because the pipeline did not curate directions.

reaction | equation | compartment | EC | gene rule | PMID
ATP:pyruvate 2-O-phosphotransferase | pyruvate + ATP ⇌ H(+) + ADP + phosphoenolpyruvate | intracellular | 2.7.1.40 | 101081229 or PKLR or 101092521 or NME7 or NME5 or NME6 or NME1 or NME4 | -
GTP:pyruvate 2-O-phosphotransferase | H(+) + pyruvate + GTP ⇌ H(+) + GDP(2-) + phosphoenolpyruvate | intracellular | 2.7.1.40 | 101081229 or PKLR or 101092521 or NME7 or NME5 or NME6 or NME1 or NME4 | -
2'-Deoxyguanosine 5'-diphosphate:oxidized-thioredoxin 2'-oxidoreductase | thioredoxin + GDP(2-) ⇌ thioredoxin disulfide + H2O + dGDP | intracellular | 1.17.4.1 | RRM2 or RRM1 or RRM2B | -
ATP:dGMP phosphotransferase | dGDP + ADP ⇌ ATP + dGMP(2-) | intracellular | 2.7.4.12, 2.7.4.8 | GUK1 | -
2'-Deoxyguanosine 5'-monophosphate phosphohydrolase | H2O + dGMP(2-) ⇌ 2'-deoxyguanosine + phosphate | intracellular | 3.1.3.2, 3.1.3.31, 3.1.3.5, 3.1.3.6, 3.6.1.11 | NT5C1B or NT5C2 or NT5E or NT5M or NT5C3B or NT5C3A or NT5C or NT5C1A or DGUOK | -
Deoxyguanosine:orthophosphate ribosyltransferase | guanine + 2-deoxy-alpha-D-ribose 1-phosphate(2-) ⇌ 2'-deoxyguanosine + phosphate | intracellular | 2.4.2.1, 2.4.2.4 | PNP | -
ATP:deoxyguanosine 5'-phosphotransferase | H(+) + dGMP(2-) + ADP ⇌ ATP + 2'-deoxyguanosine | intracellular | 2.7.1.113, 2.7.1.74 | DGUOK or NT5C1B or NT5C2 or NT5E or NT5M or NT5C3B or NT5C3A or NT5C or NT5C1A | -
2'-Deoxyguanosine 5'-triphosphate diphosphohydrolase | H2O + dGTP(3-) ⇌ H(+) + diphosphate(3-) + dGMP(2-) | intracellular | 3.5.4.25, 3.6.1.-, 3.6.1.19, 3.6.1.23, 3.6.1.55, 3.6.1.56 | ITPA | -
5-phosphoribosylamine:diphosphate phospho-alpha-D-ribosyltransferase (glutamate-amidating) | H2O + L-glutamine zwitterion + 5-phosphoribosyl diphosphate ⇌ diphosphate(3-) + 5-phosphonato-D-ribosylaminium(1-) + L-glutamate | intracellular | 2.4.2.14 | PPAT | -
Xanthosine-5'-phosphate:L-glutamine amido-ligase (AMP-forming) | H2O + 5'-xanthylate(2-) + ATP + L-glutamine zwitterion ⇌ 2 H(+) + diphosphate(3-) + GMP(3-) + AMP + L-glutamate | intracellular | 6.3.4.1, 6.3.5.2 | GMPS | -
5'-Phosphoribosylformylglycinamide:L-glutamine amido-ligase (ADP-forming) | H2O + ATP + L-glutamine zwitterion + N(2)-formyl-N(1)-(5-phospho-D-ribosyl)glycinamide(2-) ⇌ H(+) + 2-(Formamido)-N1-(5-prime-phosphoribosyl)acetamidine + ADP + L-glutamate + phosphate | intracellular | 6.3.5.3 | PFAS | -
2-(Formamido)-N1-(5-phosphoribosyl)acetamidine cyclo-ligase (ADP-forming) | H(+) + ATP + 2-(Formamido)-N1-(5-prime-phosphoribosyl)acetamidine ⇌ H(+) + 5-amino-1-(5-phosphonato-D-ribosyl)imidazol-3-ium + ADP + phosphate | intracellular | 6.3.3.1 | GART | -
1-(5-phospho-D-ribosyl)-5-amino-4-imidazolecarboxylate carboxy-lyase | 2 H(+) + 5-amino-1-(5-phosphonato-D-ribosyl)imidazole-4-carboxylate ⇌ CO(2) + 5-amino-1-(5-phosphonato-D-ribosyl)imidazol-3-ium | intracellular | 4.1.1.21 | PAICS | -
inosine-5'-phosphate:NADP+ oxidoreductase (aminating) | 2 H(+) + GMP(3-) + NADPH ⇌ IMP(2-) + NH4(+) + NADP(+) | intracellular | 1.6.6.8, 1.7.1.7 | GMPR2 or GMPR | -
IMP:L-aspartate ligase (GDP-forming) | H(+) + IMP(2-) + L-aspartate(1-) + GTP ⇌ 2 H(+) + GDP(2-) + N(6)-(1,2-dicarboxylatoethyl)-AMP(4-) + phosphate | intracellular | 6.3.4.4 | ADSS1 or ADSS2 | -
N6-(1,2-dicarboxyethyl)AMP AMP-lyase (fumarate-forming) | AMP + fumarate(2-) ⇌ N(6)-(1,2-dicarboxylatoethyl)-AMP(4-) | intracellular | 4.3.2.2 | ADSL | -
GDP phosphohydrolase | H2O + GDP(2-) ⇌ H(+) + GMP(3-) + phosphate | intracellular | 3.6.1.42, 3.6.1.5, 3.6.1.6 | ENTPD8 or ENTPD1 or ENTPD3 or CANT1 or ENTPD4 or ENTPD5 or ENTPD6 | -
Xanthosine-5'-phosphate:ammonia ligase (AMP-forming) | 2 H(+) + diphosphate(3-) + GMP(3-) + AMP ⇌ NH4(+) + 5'-xanthylate(2-) + ATP | intracellular | 6.3.4.1, 6.3.5.2 | GMPS | -
AMP aminohydrolase | H(+) + AMP + H2O ⇌ IMP(2-) + NH4(+) | intracellular | 3.5.4.17, 3.5.4.6 | AMPD3 or AMPD2 or AMPD1 | -
Inosine 5'-monophosphate phosphohydrolase | inosine + phosphate ⇌ IMP(2-) + H2O | intracellular | 3.1.3.1, 3.1.3.31, 3.1.3.5 | NT5C1B or NT5C2 or NT5E or NT5M or NT5C3B or NT5C3A or NT5C or NT5C1A | -
IDP phosphohydrolase | H2O + IDP ⇌ H(+) + IMP(2-) + phosphate | intracellular | 3.1.3.2, 3.1.3.31, 3.6.1.15, 3.6.1.42, 3.6.1.5, 3.6.1.6, 3.6.1.9, 3.6.4.9 | ENTPD8 or ENTPD1 or ENTPD3 or CANT1 or ENTPD4 or ENTPD5 or ENTPD6 | -
IMP:NAD+ oxidoreductase | H(+) + NADH(2-) + 5'-xanthylate(2-) ⇌ IMP(2-) + H2O + NAD(+) | intracellular | 1.1.1.205 | IMPDH2 or IMPDH1 | -
IMP:diphosphate phospho-D-ribosyltransferase | hypoxanthine + 5-phosphoribosyl diphosphate ⇌ diphosphate(3-) + IMP(2-) | intracellular | 2.4.2.8 | LOC768284 | -
Inosine 5'-triphosphate pyrophosphohydrolase | H2O + ITP(3-) ⇌ H(+) + diphosphate(3-) + IMP(2-) | intracellular | 3.6.1.-, 3.6.1.19, 3.6.1.8 | ITPA | -
IMP 1,2-hydrolase (decyclizing) | IMP(2-) + H2O ⇌ 5-formamido-1-(5-phospho-D-ribosyl)imidazole-4-carboxamide(2-) | intracellular | 2.1.2.3, 3.5.4.10 | ATIC | -
10-Formyltetrahydrofolate:5'-phosphoribosyl-5-amino-4-imidazolecarboxamide formyltransferase | 10-formyltetrahydrofolate(2-) + 5-amino-1-(5-phospho-D-ribosyl)imidazole-4-carboxamide(2-) ⇌ 5-formamido-1-(5-phospho-D-ribosyl)imidazole-4-carboxamide(2-) + (6S)-5,6,7,8-tetrahydrofolate | intracellular | 2.1.2.3 | ATIC or MTHFD1L or MTHFD1 or GART | -
5-formaminoimidazole-4-carboxamide-1-beta-D-ribofuranosyl 5'-monophosphate synthetase | ATP + 5-amino-1-(5-phospho-D-ribosyl)imidazole-4-carboxamide(2-) + formate ⇌ 5-formamido-1-(5-phospho-D-ribosyl)imidazole-4-carboxamide(2-) + ADP + phosphate | intracellular | 6.3.4.- | ATIC | -
10-Formyltetrahydrofolate:5'-phosphoribosylglycinamide formyltransferase | H(+) + N(2)-formyl-N(1)-(5-phospho-D-ribosyl)glycinamide(2-) + (6S)-5,6,7,8-tetrahydrofolate ⇌ 10-formyltetrahydrofolate(2-) + N(1)-(5-phospho-D-ribosyl)glycinamide(1-) | intracellular | 2.1.2.2 | GART or ATIC or MTHFD1L or MTHFD1 | -
5-Phospho-D-ribosylamine:glycine ligase (ADP-forming) | H(+) + N(1)-(5-phospho-D-ribosyl)glycinamide(1-) + ADP + phosphate ⇌ glycine + ATP + 5-phosphonato-D-ribosylaminium(1-) | intracellular | 6.3.4.13 | GART | -
5'-Inosinate phosphoribohydrolase | hypoxanthine + D-ribose 5-phosphate ⇌ IMP(2-) + H2O | intracellular | 3.2.2.12 | LOC768284 | -
ATP diphosphate-lyase (cyclizing; 3',5'-cyclic-AMP-forming) | ATP ⇌ diphosphate(3-) + 3',5'-cyclic AMP(1-) | intracellular | 4.6.1.1 | ADCY8 or ADCY3 or LOC101090105 or ADCY6 or ADCY7 or ADCY2 or ADCY9 or ADCY4 or ADCY10 or ADCY5 or ADCY1 | -
adenosine 3',5'-phosphate 5'-nucleotidohydrolase | H2O + 3',5'-cyclic AMP(1-) ⇌ H(+) + AMP | intracellular | 3.1.4.17, 3.1.4.53 | PDE4B or PDE1A or PDE2A or PDE8B or PDE4C or PDE8A or PDE3A or PDE1C or PDE7A or PDE4D or PDE1B or PDE3B or PDE10A or PDE11A or PDE7B or PDE4A | -
ATP:polynucleotide adenylyltransferase | ATP + A 3'-phosphopolynucleotide ⇌ diphosphate(3-) + A 3'-phosphopolynucleotide | intracellular | 2.7.7.19, 2.7.7.48, 2.7.7.6 | POLR2I or POLR2B or POLR2J or POLR2H or POLR1F or POLR1A or POLR3B or POLR1D or POLR1C or POLR3D or POLR1E or POLR3K or POLR2C or POLR2G or POLR2D or POLR3A or POLR2E or POLR2K or POLR1H or POLR3C or POLR1B or POLR2A or POLR3GL or POLR3G or POLR2F or POLR3E or POLR3F or POLR3H | -
polyribonucleotide:phosphate adenylyltransferase | A 3'-phosphopolynucleotide + phosphate ⇌ A 3'-phosphopolynucleotide + ADP | intracellular | 2.7.7.8 | PNPT1 | -
polyribonucleotide:phosphate guanylyltransferase | A 3'-phosphopolynucleotide + phosphate ⇌ GDP(2-) + A 3'-phosphopolynucleotide | intracellular | 2.7.7.8 | PNPT1 | -
GTP:RNA guanylyltransferase (DNA-directed) | A 3'-phosphopolynucleotide + GTP ⇌ diphosphate(3-) + A 3'-phosphopolynucleotide | intracellular | 2.7.7.48, 2.7.7.6 | POLR2I or POLR2B or POLR2J or POLR2H or POLR1F or POLR1A or POLR3B or POLR1D or POLR1C or POLR3D or POLR1E or POLR3K or POLR2C or POLR2G or POLR2D or POLR3A or POLR2E or POLR2K or POLR1H or POLR3C or POLR1B or POLR2A or POLR3GL or POLR3G or POLR2F or POLR3E or POLR3F or POLR3H | -
Deoxyadenosine 5'-triphosphate:DNA deoxynucleotidyltransferase (DNA-directed) | diphosphate(3-) + DNA ⇌ dATP + DNA | intracellular | 2.7.7.7 | PRIM1 or POLA2 or POLD1 or POLE4 or POLD4 or POLE2 or POLD3 or POLD2 or POLE or POLE3 or PRIM2 or POLA1 or POLG or POLG2 or REV3L | -
ATP:dADP phosphotransferase | ATP + dADP ⇌ dATP + ADP | intracellular | 2.7.4.6 | NME7 or NME5 or NME6 or NME1 or NME4 or 101081229 or PKLR or 101092521 | -
dATP:pyruvate 2-O-phosphotransferase | pyruvate + dATP ⇌ H(+) + dADP + phosphoenolpyruvate | intracellular | 2.7.1.40 | 101081229 or PKLR or 101092521 or NME7 or NME5 or NME6 or NME1 or NME4 | -
2'-Deoxyadenosine 5'-diphosphate:oxidized-thioredoxin 2'-oxidoreductase | thioredoxin + ADP ⇌ thioredoxin disulfide + H2O + dADP | intracellular | 1.17.4.1 | RRM2 or RRM1 or RRM2B | -
ATP:dAMP phosphotransferase | dADP + ADP ⇌ ATP + dAMP | intracellular | 2.7.4.11, 2.7.4.3 | AK2 or AK4 or AK7 or AK5 or AK1 | -
2'-Deoxyadenosine 5'-monophosphate phosphohydrolase | H2O + dAMP ⇌ 2'-deoxyadenosine + phosphate | intracellular | 3.1.3.5 | NT5C1B or NT5C2 or NT5E or NT5M or NT5C3B or NT5C3A or NT5C or NT5C1A | -
Deoxyadenosine aminohydrolase | H(+) + H2O + 2'-deoxyadenosine ⇌ NH4(+) + 2'-deoxyinosine | intracellular | 3.5.4.17, 3.5.4.4 | ADA | -
Deoxyinosine:orthophosphate ribosyltransferase | hypoxanthine + 2-deoxy-alpha-D-ribose 1-phosphate(2-) ⇌ phosphate + 2'-deoxyinosine | intracellular | 2.4.2.1, 2.4.2.4 | PNP | -
Adenosine aminohydrolase | H(+) + H2O + adenosine ⇌ NH4(+) + inosine | intracellular | 3.5.4.4 | ADA | -
inosine:phosphate alpha-D-ribosyltransferase | hypoxanthine + alpha-D-ribose 1-phosphate(2-) ⇌ inosine + phosphate | intracellular | 2.4.2.1, 2.4.2.15, 2.4.2.44 | PNP | -
Guanine aminohydrolase | H(+) + H2O + guanine ⇌ NH4(+) + 9H-xanthine | intracellular | 3.5.4.3 | GDA | -
Xanthine:oxygen oxidoreductase | hydrogen peroxide + 7,9-dihydro-1H-purine-2,6,8(3H)-trione ⇌ 9H-xanthine + H2O + dioxygen | intracellular | 1.17.3.2 | XDH | -
Hypoxanthine:oxygen oxidoreductase | H2O + hypoxanthine + dioxygen ⇌ 9H-xanthine + hydrogen peroxide | intracellular | 1.17.1.4, 1.17.3.2, 1.2.3.11 | XDH | -
Xanthosine:orthophosphate ribosyltransferase | 9H-xanthine + alpha-D-ribose 1-phosphate(2-) ⇌ xanthosine + phosphate | intracellular | 2.4.2.-, 2.4.2.1 | PNP | -
Xanthosine 5'-phosphate phosphohydrolase | H2O + 5'-xanthylate(2-) ⇌ xanthosine + phosphate | intracellular | 3.1.3.5 | NT5C1B or NT5C2 or NT5E or NT5M or NT5C3B or NT5C3A or NT5C or NT5C1A | -
XMP:pyrophosphate phosphoribosyltransferase | 9H-xanthine + 5-phosphoribosyl diphosphate ⇌ diphosphate(3-) + 5'-xanthylate(2-) | intracellular | 2.4.2.22, 2.4.2.8 | LOC768284 | -
AMP:diphosphate phospho-D-ribosyltransferase | adenine + 5-phosphoribosyl diphosphate ⇌ diphosphate(3-) + AMP | intracellular | 2.4.2.7, 2.4.2.8 | APRT | -
GMP:diphosphate 5-phospho-alpha-D-ribosyltransferase | guanine + 5-phosphoribosyl diphosphate ⇌ diphosphate(3-) + GMP(3-) | intracellular | 2.4.2.22, 2.4.2.7, 2.4.2.8 | LOC768284 or APRT | -
Guanosine 5'-monophosphate phosphohydrolase | guanosine + phosphate ⇌ GMP(3-) + H2O | intracellular | 3.1.3.1, 3.1.3.2, 3.1.3.25, 3.1.3.31, 3.1.3.5, 3.1.3.6, 3.6.1.11 | NT5C1B or NT5C2 or NT5E or NT5M or NT5C3B or NT5C3A or NT5C or NT5C1A | -
ATP:GMP phosphotransferase | H(+) + GMP(3-) + ATP ⇌ GDP(2-) + ADP | intracellular | 2.7.4.8 | GUK1 | -
guanosine-3',5'-bis(diphosphate) 3'-diphosphohydrolase | H(+) + guanosine 3',5'-bis(diphosphate) + H2O ⇌ diphosphate(3-) + GDP(2-) | intracellular | 3.1.7.2 | HDDC3 | -
GTP phosphohydrolase | H(+) + H2O + GTP ⇌ H(+) + GDP(2-) + phosphate | intracellular | 3.6.1.15, 3.6.1.3, 3.6.1.5, 3.6.5.-, 3.6.5.1, 3.6.5.2, 3.6.5.3, 3.6.5.4, 3.6.5.5, 3.6.5.6, 3.6.5.n1 | ENTPD8 or ENTPD1 or ENTPD3 | -
ATP:GDP phosphotransferase | H(+) + GTP + ADP ⇌ ATP + GDP(2-) | intracellular | 2.7.4.6, 2.7.4.8 | NME7 or NME5 or NME6 or NME1 or NME4 or 101081229 or PKLR or 101092521 | -
GTP diphosphate-lyase (cyclizing; 3',5'-cyclic-GMP-forming) | diphosphate(3-) + 3',5'-cyclic GMP(1-) ⇌ GTP | intracellular | 4.6.1.1, 4.6.1.2 | NPR1 or GUCY1B1 or GUCY2F or NPR2 or GUCY2C or GUCY1A1 or LOC101098598 or GUCY1A2 or LOC101099582 or GUCY2D or ADCY8 or ADCY3 or LOC101090105 or ADCY6 or ADCY7 or ADCY2 or ADCY9 or ADCY4 or ADCY10 or ADCY5 or ADCY1 | -
Deoxyguanosine 5'-triphosphate:DNA deoxynucleotidyltransferase (DNA-directed) | diphosphate(3-) + DNA ⇌ dGTP(3-) + DNA | intracellular | 2.7.7.7 | PRIM1 or POLA2 or POLD1 or POLE4 or POLD4 or POLE2 or POLD3 or POLD2 or POLE or POLE3 or PRIM2 or POLA1 or POLG or POLG2 or REV3L | -
ATP:dGDP phosphotransferase | H(+) + ATP + dGDP ⇌ dGTP(3-) + ADP | intracellular | 2.7.4.6 | NME7 or NME5 or NME6 or NME1 or NME4 or 101081229 or PKLR or 101092521 | -
dGTP:pyruvate 2-O-phosphotransferase | pyruvate + dGTP(3-) ⇌ H(+) + dGDP + phosphoenolpyruvate | intracellular | 2.7.1.40 | 101081229 or PKLR or 101092521 or NME7 or NME5 or NME6 or NME1 or NME4 | -
ATP:sulfate adenylyltransferase | H(+) + ATP + sulfate ⇌ diphosphate(3-) + adenosine 5'-phosphosulfate | intracellular | 2.7.7.4 | PAPSS1 or PAPSS2 | -
ATP:adenylylsulfate 3'-phosphotransferase | H(+) + 3'-phosphoadenosine-5'-phosphosulfate + ADP ⇌ adenosine 5'-phosphosulfate + ATP | intracellular | 2.7.1.25 | PAPSS1 or PAPSS2 or BPNT1 or BPNT2 | -
GTP diphosphohydrolase (diphosphate-forming) | H2O + GTP ⇌ H(+) + diphosphate(3-) + GMP(3-) | intracellular | 3.5.4.25, 3.6.1.19, 3.6.1.55, 3.6.1.8, 3.6.1.9 | ITPA | -
Guanosine 3',5'-cyclic phosphate 5'-nucleotidohydrolase | H2O + 3',5'-cyclic GMP(1-) ⇌ H(+) + GMP(3-) | intracellular | 3.1.4.17, 3.1.4.35 | PDE5A or PDE4B or PDE1A or PDE2A or PDE8B or PDE6A or PDE4C or PDE8A or PDE6G or PDE3A or PDE1C or PDE7A or PDE4D or PDE9A or PDE1B or PDE6C or PDE3B or PDE6B or PDE6D or PDE6H or PDE10A or PDE11A or PDE7B or PDE4A | -
P1,P4-bis(5'-guanosyl)-tetraphosphate guanylylhydrolase | 2 H(+) + GMP(3-) + GTP ⇌ P(1),P(4)-bis(5'-guanosyl) tetraphosphate(4-) + H2O | intracellular | 3.6.1.17 | NUDT2 | -
XTP pyrophosphohydrolase | H(+) + diphosphate(3-) + 5'-xanthylate(2-) ⇌ XTP(3-) + H2O | intracellular | 3.6.1.-, 3.6.1.19 | ITPA | -
P1,P4-Bis(5'-nucleosyl)-tetraphosphate nucleotidohydrolase | H2O + XppppX ⇌ H(+) + XTP(3-) + 5'-xanthylate(2-) | intracellular | 3.6.1.17 | NUDT2 | -
2'-Deoxyinosine-5'-triphosphate pyrophosphohydrolase | dITP + H2O ⇌ H(+) + diphosphate(3-) + dIMP | intracellular | 3.6.1.-, 3.6.1.19 | ITPA | -
1-(5'-Phosphoribosyl)-5-amino-4-imidazolecarboxamide:pyrophosphate phosphoribosyltransferase | 5-phosphoribosyl diphosphate + 5-amino-4-imidazolecarboxyamide ⇌ diphosphate(3-) + 5-amino-1-(5-phospho-D-ribosyl)imidazole-4-carboxamide(2-) | intracellular | 2.4.2.7 | APRT | -
1-(5'-Phosphoribosyl)-5-amino-4-(N-succinocarboxamide)-imidazole AMP-lyase | (2S)-2-[5-amino-1-(5-O-phosphonato-beta-D-ribosyl)imidazole-4-carboxamido]succinate ⇌ 5-amino-1-(5-phospho-D-ribosyl)imidazole-4-carboxamide(2-) + fumarate(2-) | intracellular | 4.3.2.2 | ADSL | -
hypoxanthine:NAD+ oxidoreductase | H2O + hypoxanthine + NAD(+) ⇌ H(+) + NADH(2-) + 9H-xanthine | intracellular | 1.1.1.204, 1.17.1.4 | XDH | -
xanthine:NAD+ oxidoreductase | H(+) + NADH(2-) + 7,9-dihydro-1H-purine-2,6,8(3H)-trione ⇌ 9H-xanthine + H2O + NAD(+) | intracellular | 1.1.1.204, 1.17.1.4 | XDH | -
urate,NADH:oxygen oxidoreductase (5-hydroxyisourate forming) | H(+) + NADH(2-) + dioxygen + 7,9-dihydro-1H-purine-2,6,8(3H)-trione ⇌ 5-hydroxyisouric acid + H2O + NAD(+) | intracellular | 1.14.13.113 | UOX | -
Urate:oxygen oxidoreductase | H2O + dioxygen + 7,9-dihydro-1H-purine-2,6,8(3H)-trione ⇌ 5-hydroxyisouric acid + hydrogen peroxide | intracellular | 1.7.3.3 | UOX | -
Deoxyadenosine:orthophosphate ribosyltransferase | adenine + 2-deoxy-alpha-D-ribose 1-phosphate(2-) ⇌ 2'-deoxyadenosine + phosphate | intracellular | 2.4.2.1, 2.4.2.4 | PNP | -
ATP:deoxyadenosine 5'-phosphotransferase | H(+) + dAMP + ADP ⇌ ATP + 2'-deoxyadenosine | intracellular | 2.7.1.74, 2.7.1.76 | NT5C1B or NT5C2 or NT5E or NT5M or NT5C3B or NT5C3A or NT5C or NT5C1A | -
ATP:D-ribose-5-phosphate diphosphotransferase | H(+) + AMP + 5-phosphoribosyl diphosphate ⇌ ATP + D-ribose 5-phosphate | intracellular | 2.7.6.1 | PRPS1 or PRPS2 | -
D-Ribose 1,5-phosphomutase | alpha-D-ribose 1-phosphate(2-) ⇌ D-ribose 5-phosphate | intracellular | 5.4.2.2, 5.4.2.7 | PGM2 or PGM1 | -
ADP-ribose ribophosphohydrolase | H2O + ADP-D-ribose ⇌ 2 H(+) + AMP + D-ribose 5-phosphate | intracellular | 3.6.1.-, 3.6.1.13, 3.6.1.21, 3.6.1.53 | NUDT5 or ADPRM or NUDT9 | -
1-(5-Phosphoribosyl)-5-amino-4-carboxyimidazole:L-aspartate ligase (ADP-forming) | H(+) + (2S)-2-[5-amino-1-(5-O-phosphonato-beta-D-ribosyl)imidazole-4-carboxamido]succinate + ADP + phosphate ⇌ ATP + L-aspartate(1-) + 5-amino-1-(5-phosphonato-D-ribosyl)imidazole-4-carboxylate | intracellular | 6.3.2.6 | PAICS | -
ATP phosphohydrolase | H2O + ATP ⇌ H(+) + ADP + phosphate | intracellular | 3.6.3.6 | ENTPD8 or ENTPD1 or ENTPD3 or ENTPD2 or NTPCR | -
ATP:ADP phosphatransferase | ATP + ADP ⇌ ATP + ADP | intracellular | 2.4.2.12, 2.7.4.6, 3.6.4.10 | NME7 or NME5 or NME6 or NME1 or NME4 or 101081229 or PKLR or 101092521 | -
ADP phosphohydrolase | H2O + ADP ⇌ H(+) + AMP + phosphate | intracellular | 3.1.3.1, 3.1.3.10, 3.1.3.2, 3.1.3.26, 3.1.3.31, 3.1.3.49, 3.1.3.8, 3.1.4.1, 3.1.4.16, 3.1.4.37, 3.6.1.1, 3.6.1.15, 3.6.1.18, 3.6.1.22, 3.6.1.42, 3.6.1.5, 3.6.1.53, 3.6.1.6, 3.6.1.9, 3.6.3.32, 3.6.4.2, 3.6.4.9 | ENTPD8 or ENTPD1 or ENTPD3 | -
ATP:AMP phosphotransferase | AMP + ATP ⇌ 2 ADP | intracellular | 2.7.4.3 | AK2 or AK4 or AK7 or AK5 or AK1 | -
ATP:adenosine 5'-phosphotransferase | H(+) + AMP + ADP ⇌ adenosine + ATP | intracellular | 2.7.1.20, 2.7.1.74 | ADK or DCK or NT5C1B or NT5C2 or NT5E or NT5M or NT5C3B or NT5C3A or NT5C or NT5C1A | -
Adenosine 5'-monophosphate phosphohydrolase | adenosine + phosphate ⇌ AMP + H2O | intracellular | 3.1.3.1, 3.1.3.2, 3.1.3.31, 3.1.3.5, 3.1.3.6, 3.6.1.11, 3.6.1.5, 3.6.1.9 | NT5C1B or NT5C2 or NT5E or NT5M or NT5C3B or NT5C3A or NT5C or NT5C1A or DCK or ADK | -
Adenosine:phosphate alpha-D-ribosyltransferase | adenosine + phosphate ⇌ adenine + alpha-D-ribose 1-phosphate(2-) | intracellular | 2.4.2.1, 2.4.2.28 | PNP | -
Adenosine ribohydrolase | H2O + adenosine ⇌ adenine + beta-D-ribose | intracellular | 3.2.2.1, 3.2.2.7, 3.2.2.8 | PNP | -
guanosine:phosphate alpha-D-ribosyltransferase | guanine + alpha-D-ribose 1-phosphate(2-) ⇌ guanosine + phosphate | intracellular | 2.4.2.1, 2.4.2.15 | PNP | -
Allantoate amidinohydrolase | H2O + allantoate ⇌ urea + (-)-ureidoglycolate | intracellular | 3.5.3.4 | ALLC | -
guanosine 3'-diphosphate 5'-triphosphate 5'-phosphohydrolase | 2 H(+) + guanosine 3',5'-bis(diphosphate) + phosphate ⇌ H(+) + guanosine 3'-diphosphate 5'-triphosphate + H2O | intracellular | 3.6.1.11, 3.6.1.40 | PRUNE1 | -
3'-phosphoadenylyl-sulfate sulfohydrolase | H2O + 3'-phosphoadenosine-5'-phosphosulfate ⇌ 2 H(+) + adenosine 3',5'-bisphosphate + sulfate | intracellular | 2.8.2.-, 3.6.1.9, 3.6.2.2 | ENPP3 or ENPP1 | -
P1,P4-bis(5'-adenosyl)-tetraphosphate adenylohydrolase | 2 H(+) + AMP + ATP ⇌ P(1),P(4)-bis(5'-adenosyl) tetraphosphate(4-) + H2O | intracellular | 3.6.1.17, 3.6.1.61 | NUDT2 | -
ATP:dIDP phosphotransferase | dIDP + ATP ⇌ dITP + ADP | intracellular | 2.7.4.6 | NME7 or NME5 or NME6 or NME1 or NME4 | -
P1,P3-bis(5'-adenosyl)-triphosphate adenylohydrolase | H2O + P(1),P(3)-bis(5'-adenosyl) triphosphate(4-) ⇌ 2 H(+) + AMP + ADP | intracellular | 3.6.1.29 | FHIT | -
ATP:IDP phosphotransferase | H(+) + ATP + IDP ⇌ ITP(3-) + ADP | intracellular | 2.7.4.6 | NME7 or NME5 or NME6 or NME1 or NME4 | -
ITP phosphohydrolase | H2O + ITP(3-) ⇌ H(+) + phosphate + IDP | intracellular | 3.1.3.2, 3.6.1.15, 3.6.1.28, 3.6.1.3, 3.6.1.5, 3.6.1.6, 3.6.1.9, 3.6.4.1, 3.6.4.13, 3.6.4.2, 3.6.4.8, 3.6.4.9, 3.6.5.3, 3.6.5.6 | ENTPD8 or ENTPD1 or ENTPD3 | -

Genes: 101081229, PKLR, 101092521, NME7, NME5, NME6, NME1, NME4, PRPS1, PRPS2, PGM2, PGM1, RRM2, RRM1, RRM2B, XDH, PPAT, GART, ATIC, MTHFD1L, MTHFD1, ADSL, PAICS, PNPT1, PDE4B, PDE1A, PDE2A, PDE8B, PDE4C, PDE8A, PDE3A, PDE1C, PDE7A, PDE4D, PDE1B, PDE3B, PDE10A, PDE11A, PDE7B, PDE4A, ADCY8, ADCY3, LOC101090105, ADCY6, ADCY7, ADCY2, ADCY9, ADCY4, ADCY10, ADCY5, ADCY1, POLR2I, POLR2B, POLR2J, POLR2H, POLR1F, POLR1A, POLR3B, POLR1D, POLR1C, POLR3D, POLR1E, POLR3K, POLR2C, POLR2G, POLR2D, POLR3A, POLR2E, POLR2K, POLR1H, POLR3C, POLR1B, POLR2A, POLR3GL, POLR3G, POLR2F, POLR3E, POLR3F, POLR3H, PRIM1, POLA2, POLD1, POLE4, POLD4, POLE2, POLD3, POLD2, POLE, POLE3, PRIM2, POLA1, POLG, POLG2, REV3L, ENTPD8, ENTPD1, ENTPD3, ENTPD2, NTPCR, AK2, AK4, AK7, AK5, AK1, ADSS1, ADSS2, AMPD3, AMPD2, AMPD1, NT5C1B, NT5C2, NT5E, NT5M, NT5C3B, NT5C3A, NT5C, NT5C1A, DCK, ADK, APRT, ADA, PNP, CANT1, ENTPD4, ENTPD5, ENTPD6, GMPR2, GMPR, IMPDH2, IMPDH1, GMPS, LOC768284, GUK1, GDA, ALLC, UOX, HDDC3, PRUNE1, DGUOK, NPR1, GUCY1B1, GUCY2F, NPR2, GUCY2C, GUCY1A1, LOC101098598, GUCY1A2, LOC101099582, GUCY2D, PDE5A, PDE6A, PDE6G, PDE9A, PDE6C, PDE6B, PDE6D, PDE6H, PAPSS1, PAPSS2, BPNT1, BPNT2, ENPP3, ENPP1, PFAS, ITPA, NUDT2, NUDT5, ADPRM, NUDT9, FHIT